CFT073 (PaulineGHG/aucomana): adenosine deoxyribonucleotides de novo biosynthesis II
Organism: an organism or community that the file does not name
4 reactions and 7 genes.

1. ADP reductase
   ADP + a reduced thioredoxin -> dADP + an oxidized thioredoxin + H2O  (cytosol)
   Genes: (c3228) or (c2776) or (c3229) or (c2777) or (c3348)

2. Nucleoside diphosphate kinase
   dADP + ATP -> dATP + ADP  (cytosol)
   Genes: c3041

3. Anaerobic ribonucleoside-triphosphate reductase
   formate + ATP + H+ -> CO2 + dATP + H2O  (cytosol)
   Genes: c5337

4. Ribonucleoside-diphosphate reductase 1
   ADP + a reduced NrdH glutaredoxin-like protein -> dADP + an oxidized NrdH glutaredoxin-like protein + H2O  (cytosol)
   Genes: (c3229) or (c2777) or (c3228) or (c2776) or (c3348)

Genes: c3228, c2776, c3229, c2777, c3348, c3041, c5337